Glyoxylate and dicarboxylate metabolism in Megasphaera micronuciformis (metagenomic species pangenome msp_1325)
Subsystem of Gut microbiome atlas model msp_1325, a genome-scale metabolic model of Megasphaera micronuciformis (metagenomic species pangenome msp_1325). It holds 7 reactions.
The model file names no subsystems; reactions are grouped by the subsystem or pathway that their identifiers have in BiGG, VMH, KEGG or MetaCyc, so a group may be only a fragment of its pathway.

1. Formate:NAD+ oxidoreductase, EC 1.2.1.2
   NAD + Formate -> NADH + CO2  (cytosol)

2. glycine synthase, EC 2.1.2.10
   NAD + Glycine + Tetrahydrofolate <-> NADH + CO2 + NH3 + 5-10-Methylenetetrahydrofolate  (cytosol)

3. 2-Phosphoglycolate phosphohydrolase, EC 3.1.3.18
   H2O + 2-Phosphoglycolate -> Phosphate + H+ + Glycolate  (cytosol)

4. (S)-2-Hydroxy-acid:oxygen 2-oxidoreductase, EC 1.1.3.15
   O2 + Glycolate -> H2O2 + Glyoxalate  (cytosol)

5. Glycolate:NADP+ oxidoreductase, EC 1.1.1.79, 1.1.1.26
   NADPH + Glyoxalate + H+ -> NADP + Glycolate  (cytosol)

6. Glycolate:NAD+ oxidoreductase, EC 1.1.1.26, 1.1.1.29
   NADH + Glyoxalate + H+ -> NAD + Glycolate  (cytosol)

7. (3R)-3-Hydroxybutanoyl-CoA hydro-lyase, EC 4.2.1.55
   (R)-3-Hydroxybutanoyl-CoA <-> H2O + Crotonyl-CoA  (cytosol)